Lactobacillus plantarum strain BDGP2 (Tjmoutinho/Lactobacillus): Drug metabolism - cytochrome P450
Organism: Lactiplantibacillus plantarum
3 reactions and 5 genes.
The model file names no subsystems; reactions are grouped by the subsystem or pathway that their identifiers have in BiGG, VMH, KEGG or MetaCyc, so a group may be only a fragment of its pathway.

- NAD + 4-Hydroxy-5-phenyltetrahydro-1,3-oxazin-2-one <=> NADH + H+ + 5-Phenyl-1,3-oxazinane-2,4-dione in the cytosol. 4-hydroxy-5-phenyltetrahydro-1,3-oxazin-2-one:NAD+ oxidoreductase (EC 1.1.1.1), encoded by 1590_._549_._peg_._1971 or 1590_._549_._peg_._2132 or 1590_._549_._peg_._2655 or 1590_._549_._peg_._2992 or 1590_._549_._peg_._993.
- NADH + H+ + Aldophosphamide <=> NAD + Alcophosphamide in the cytosol. alcophosphamide:NAD+ oxidoreductase (EC 1.1.1.1), encoded by 1590_._549_._peg_._1971 or 1590_._549_._peg_._2132 or 1590_._549_._peg_._2655 or 1590_._549_._peg_._2992 or 1590_._549_._peg_._993.
- NAD + 2-Phenyl-1,3-propanediol monocarbamate <=> NADH + H+ + 3-Carbamoyl-2-phenylpropionaldehyde in the cytosol. 2-phenyl-1,3-propanediol monocarbamate:NAD+ oxidoreductase (EC 1.1.1.1), encoded by 1590_._549_._peg_._1971 or 1590_._549_._peg_._2132 or 1590_._549_._peg_._2655 or 1590_._549_._peg_._2992 or 1590_._549_._peg_._993.